MetaCyc:sucrose biosynthesis I (from photosynthesis) in an organism or community that the file does not name
Subsystem of Model Exported from COBRA Toolbox (emilpaulitz/PCM), a genome-scale metabolic model of an organism or community that the file does not name. It holds 7 reactions and 24 genes.

1. D-Fructose-1,6-bisphosphate 1-phosphohydrolase (R00762), EC 3.1.3.11
   H2O, water + Fructose 1,6-bisphosphate → Orthophosphate + 2 H+, proton + D-Fructose 6-phosphate  (chloroplast)
   Genes: T459_23150 or T459_25306 or lcl_AYRZ02000009.1_prot_PHT72365.1_802

2. D-glyceraldehyde-3-phosphate:NAD+ oxidoreductase (phosphorylating) (R01061), EC 1.2.1.12, 1.2.1.59
   NAD+ + Orthophosphate + Glyceraldehyde 3-phosphate ⇌ NADH + H+, proton + 3-Phospho-D-glyceroyl phosphate  (chloroplast)
   Genes: T459_24615

3. D-fructose-1,6-bisphosphate D-glyceraldehyde-3-phosphate-lyase (glycerone-phosphate-forming) (R01068), EC 4.1.2.13
   Fructose 1,6-bisphosphate ⇌ 4 H+, proton + Dihydroxyacetone phosphate + Glyceraldehyde 3-phosphate  (chloroplast)
   Genes: T459_01409 or T459_04259 or T459_06243 or T459_26752 or lcl_AYRZ02000001.1_prot_PHT93527.1_1409 or lcl_AYRZ02000002.1_prot_PHT89146.1_193 or lcl_AYRZ02000002.1_prot_PHT91130.1_2177 or lcl_AYRZ02000011.1_prot_PHT67265.1_86

4. ATP:3-phospho-D-glycerate 1-phosphotransferase (R01512), EC 2.7.2.3
   Adenosine 5-triphosphate + 3-Phosphoglycerate ⇌ Adenosine 5-diphosphate + 3-Phospho-D-glyceroyl phosphate  (chloroplast)
   Genes: lcl_AYRZ02000007.1_prot_PHT77520.1_2445 or lcl_AYRZ02000007.1_prot_PHT77521.1_2446

5. alpha-D-Glucose 6-phosphate ketol-isomerase (R02740), EC 5.3.1.9
   alpha-D-Glucose 6-phosphate ⇌ D-Fructose 6-phosphate  (chloroplast)
   Genes: T459_12781

6. UDP-glucose:D-fructose-6-phosphate 2-alpha-D-glucosyltransferase (R00766), EC 2.4.1.14
   UDP-Glucose + D-Fructose 6-phosphate → Uridine diphosphate + H+, proton + Sucrose 6'-phosphate  (chloroplast)
   Genes: Potri.018G124700 or Potri.018G025100 or Potri.006G064300 or Potri.017G057800 or Potri.013G095500 or Potri.001G317600
   Note: Evidence and GPR from Uniprot or BRENDA

7. sucrose-6F-phosphate phosphohydrolase (R00805), EC 3.1.3.24
   H2O, water + Sucrose 6'-phosphate → Orthophosphate + 2 H+, proton + Sucrose  (chloroplast)
   Genes: Potri.006G199800 or Potri.008G013300 or Potri.016G066100
   Note: Evidence and GPR from Uniprot or BRENDA

Genes: T459_23150, T459_25306, lcl_AYRZ02000009.1_prot_PHT72365.1_802, T459_24615, T459_01409, T459_04259, T459_06243, T459_26752, lcl_AYRZ02000001.1_prot_PHT93527.1_1409, lcl_AYRZ02000002.1_prot_PHT89146.1_193, lcl_AYRZ02000002.1_prot_PHT91130.1_2177, lcl_AYRZ02000011.1_prot_PHT67265.1_86, lcl_AYRZ02000007.1_prot_PHT77520.1_2445, lcl_AYRZ02000007.1_prot_PHT77521.1_2446, T459_12781, Potri.006G199800, Potri.008G013300, Potri.016G066100, Potri.018G124700, Potri.018G025100, Potri.006G064300, Potri.017G057800, Potri.013G095500, Potri.001G317600